One subsystem of KBase model GCF_000271665.2, a genome-scale metabolic model of Pelosinus fermentans JBW45: 17 reactions and 28 genes.
The model file names no subsystems; reactions are grouped by the subsystem or pathway that their identifiers have in BiGG, VMH, KEGG or MetaCyc, so a group may be only a fragment of its pathway.

1. hydrogenase (ubiquinone-8: 2 protons), EC 1.18.99.1
   2 H+ [cytosol] + H2 [cytosol] + Ubiquinone-8 [cytosol] -> 2 H+ [extracellular space] + Ubiquinol-8 [cytosol]
   Genes: (JBW_RS09505 and JBW_RS09500 and JBW_RS14980) or (JBW_RS14990 and JBW_RS06355 and JBW_RS02155 and JBW_RS09510)

2. succinate dehyrdogenase
   FADH2 + Ubiquinone-8 -> FAD + H+ + Ubiquinol-8  (cytosol)
   Genes: (JBW_RS07605 and JBW_RS07600) or JBW_RS07595

3. lactate oxidation, EC 1.1.2.3
   L-Lactate + Ubiquinone-8 -> Pyruvate + Ubiquinol-8  (cytosol)
   Genes: JBW_RS00450

4. formate dehydrogenase (quinone-8: 2 protons), EC 1.2.2.1
   Formate [cytosol] + 3 H+ [cytosol] + Ubiquinone-8 [cytosol] -> CO2 [cytosol] + 2 H+ [extracellular space] + Ubiquinol-8 [cytosol]
   Genes: JBW_RS18275

5. Nitrate reductase (Ubiquinol-8), EC 1.7.99.4
   2 H+ [cytosol] + Nitrate [cytosol] + Ubiquinol-8 [cytosol] -> H2O [cytosol] + 2 H+ [extracellular space] + Nitrite [cytosol] + Ubiquinone-8 [cytosol]
   Genes: JBW_RS13840 and JBW_RS13835 and JBW_RS13830 and JBW_RS13825

6. Nitrate reductase (Menaquinol-8)
   2 H+ [cytosol] + Nitrate [cytosol] + Menaquinol 8 [cytosol] <-> H2O [cytosol] + 2 H+ [extracellular space] + Nitrite [cytosol] + Menaquinone 8 [cytosol]
   Genes: JBW_RS13840 and JBW_RS13830 and JBW_RS13835 and JBW_RS13825

7. Trimethylamine N-oxide reductase (menaquinol 8)
   H+ + (CH3)3NO + Menaquinol 8 <-> H2O + (CH3)3N + Menaquinone 8  (cytosol)
   Genes: JBW_RS21635 and JBW_RS01020 and JBW_RS21640 and JBW_RS21670 and JBW_RS01025

8. Trimethylamine N-oxide reductase (demethylmenaquinol 8)
   H+ + (CH3)3NO + 2-Demethylmenaquinol 8 <-> H2O + (CH3)3N + 2-Demethylmenaquinone 8  (cytosol)
   Genes: JBW_RS21635 and JBW_RS01020 and JBW_RS21640 and JBW_RS21670 and JBW_RS01025

9. quinone reductase, EC 1.6.5.2, 1.6.5.3
   NADH + H+ + 2-Demethylmenaquinone 8 -> NAD + 2-Demethylmenaquinol 8  (cytosol)
   Genes: JBW_RS18485 and JBW_RS02295 and JBW_RS14395 and JBW_RS08075

10. Dimethyl sulfoxide reductase (Demethylmenaquinol 8)
   DMSO + 2-Demethylmenaquinol 8 <-> H2O + Methyl sulfide + 2-Demethylmenaquinone 8  (cytosol)
   Genes: JBW_RS21635 and JBW_RS01020 and JBW_RS21640 and JBW_RS21670 and JBW_RS01025

11. Dimethyl sulfoxide reductase (Menaquinol 8)
   DMSO + Menaquinol 8 <-> H2O + Methyl sulfide + Menaquinone 8  (cytosol)
   Genes: JBW_RS21635 and JBW_RS01020 and JBW_RS21640 and JBW_RS21670 and JBW_RS01025

12. NADH dehydrogenase (menaquinone-8 & 0 protons), EC 1.6.5.3
   NADH + H+ + Menaquinone 8 -> NAD + Menaquinol 8  (cytosol)
   Genes: JBW_RS14395 and JBW_RS02295 and JBW_RS18485 and JBW_RS08075

13. cytochrome oxidase bd (menaquinol-8: 2 protons)
   0.5 O2 [cytosol] + 2 H+ [cytosol] + Menaquinol 8 [cytosol] -> H2O [cytosol] + 2 H+ [extracellular space] + Menaquinone 8 [cytosol]
   Genes: JBW_RS02155 or JBW_RS02160 or JBW_RS07595

14. glycerol-3-phosphate dehydrogenase (menaquinone-8), EC 1.1.99.5
   Glycerol-3-phosphate + Menaquinone 8 -> Glycerone-phosphate + Menaquinol 8  (cytosol)
   Genes: JBW_RS04345 and JBW_RS04350

15. L-Lactate dehydrogenase (menaquinone), EC 1.1.2.3
   L-Lactate + Menaquinone 8 -> Pyruvate + Menaquinol 8  (cytosol)
   Genes: JBW_RS00450

16. Hydrogenase (menaquinone8: 2 protons), EC 1.18.99.1
   2 H+ [cytosol] + H2 [cytosol] + Menaquinone 8 [cytosol] -> 2 H+ [extracellular space] + Menaquinol 8 [cytosol]
   Genes: JBW_RS09505 and JBW_RS09500 and JBW_RS14980

17. Hydrogenase (Demethylmenaquinone-8: 2 protons), EC 1.18.99.1
   2 H+ [cytosol] + H2 [cytosol] + 2-Demethylmenaquinone 8 [cytosol] -> 2 H+ [extracellular space] + 2-Demethylmenaquinol 8 [cytosol]
   Genes: JBW_RS09505 and JBW_RS09500 and JBW_RS14980

Genes: JBW_RS09505, JBW_RS09500, JBW_RS14980, JBW_RS14990, JBW_RS06355, JBW_RS02155, JBW_RS09510, JBW_RS07605, JBW_RS07600, JBW_RS07595, JBW_RS21635, JBW_RS01020, JBW_RS21640, JBW_RS21670, JBW_RS01025, JBW_RS14395, JBW_RS02295, JBW_RS18485, JBW_RS08075, JBW_RS00450, JBW_RS18275, JBW_RS04345, JBW_RS04350, JBW_RS13840, JBW_RS13830, JBW_RS13835, JBW_RS13825, JBW_RS02160

Subsystem: Oxidative Phosphorylation